sco_target_model_sco (kaist-sbml/gem): Folate Metabolism
Organism: Streptomyces coelicolor A3(2)
8 reactions and 32 genes.

reaction | equation | compartment | EC | gene rule | PMID
Glycolaldehyde dehydrogenase | NAD+ + Glycolaldehyde + H2O -> 2 H+ + NADH + Glycolate | cytoplasm | 1.2.1.21 | SCO1706 or SCO1174 or SCO7035 or SCO1612 or SCO5657 or SCO5666 or SCO2726 or SCO5679 or SCO7139 or SCO3420 or SCO7436 or SCO4828 or SCO1204 or SCO4780 or SCO6441 or SCO3486 or SCO4913 | -
Aminomethyltransferase | 5-Formyltetrahydrofolate + H+ -> H2O + 5,10-Methenyltetrahydrofolate | cytoplasm | 2.1.2.10 | SCO3183 | -
methenyltetrahydrofolate cyclohydrolase | H2O + 5,10-Methenyltetrahydrofolate <-> H+ + 10-Formyltetrahydrofolate | cytoplasm | 1.5.1.15, 3.5.4.9 | SCO4824 | -
formyltetrahydrofolate deformylase | H2O + 10-Formyltetrahydrofolate -> Formate + 5,6,7,8-Tetrahydrofolate + H+ | cytoplasm | 3.5.1.10 | SCO4403 | -
Glycine Cleavage System | NAD+ + Glycine + 5,6,7,8-Tetrahydrofolate -> Ammonium + 5,10-Methylenetetrahydrofolate + CO2 + NADH | cytoplasm | 1.4.4.2, 1.8.1.4, 2.1.2.10 | (SCO0884 and SCO3443 and SCO3460 and SCO1378 and SCO5471 and SCO5472) or SCO3443 or SCO3460 or SCO2180 or SCO4919 | -
methylenetetrahydrofolate dehydrogenase (NADP) | 5,10-Methylenetetrahydrofolate + NADP+ <-> 5,10-Methenyltetrahydrofolate + NADPH | cytoplasm | 1.5.1.5 | SCO4824 | -
Tetrahydrofolate aminomethyltransferase | H2O + 5,10-Methenyltetrahydrofolate -> H+ + 5-Formyltetrahydrofolate | cytoplasm | 2.1.2.10 | SCO5470 or SCO4837 or SCO5364 or SCO5470 or SCO4837 or SCO5364 | -
5,10-methylenetetrahydrofolate reductase (NADH) | 2 H+ + 5,10-Methylenetetrahydrofolate + NADH -> NAD+ + 5-Methyltetrahydrofolate | cytoplasm | 1.5.1.20 | SCO2103 | -